Purine metabolism in an organism or community that the file does not name
Subsystem of P1_B8 (Mvgnu/glyclact), a genome-scale metabolic model of an organism or community that the file does not name. It holds 8 reactions and 9 genes.
The model file names no subsystems; reactions are grouped by the subsystem or pathway that their identifiers have in BiGG, VMH, KEGG or MetaCyc, so a group may be only a fragment of its pathway.

reaction | equation | compartment | EC | gene rule | PMID
AGPOP: DGTP:pyruvate 2-O-phosphotransferase, cytosol | DGDP + H+ + Phosphoenolpyruvate => DGTP + Pyruvate | cytosol | 2.7.1.40 | MOOJMJEB_00919 | -
ALLTNt2r: Allantoin transport in via proton symport | Allantoin [extracellular space] + H+ [extracellular space] => Allantoin [cytosol] + H+ [cytosol] | several | - | MOOJMJEB_01731 or MOOJMJEB_03419 | -
ATAH_1 | Allantoate + H2O <=> (-)-Ureidoglycolate + Urea | cytosol | - | MOOJMJEB_01506 | -
DADNK: Deoxyadenosine kinase | ATP + Deoxyadenosine => ADP + DAMP + H+ | cytosol | 2.7.1.145, 2.7.1.74, 2.7.1.76 | MOOJMJEB_06239 | -
DGNSK: Deoxyguanosine kinase | ATP + Deoxyguanosine => ADP + DGMP + H+ | cytosol | 2.7.1.113, 2.7.1.145, 2.7.1.74 | MOOJMJEB_06238 | -
GNNUC: Ribosylpyrimidine nucleosidase | Guanosine + H2O => Guanine + D-Ribose | cytosol | 3.2.2.1, 3.2.2.8 | MOOJMJEB_00831 or MOOJMJEB_05208 | -
NDPK9: Nucleoside diphosphate kinase  ATPIDP | ATP + IDP <=> ADP + ITP | cytosol | 2.7.4.6 | MOOJMJEB_02445 | -
r0280: DATP:pyruvate O2-phosphotransferase Purine metabolism EC:2.7.1.40 | DADP + H+ + Phosphoenolpyruvate => DATP + Pyruvate | cytosol | 2.7.1.40 | MOOJMJEB_00919 | -

Genes: MOOJMJEB_00919, MOOJMJEB_01731, MOOJMJEB_03419, MOOJMJEB_01506, MOOJMJEB_06239, MOOJMJEB_06238, MOOJMJEB_00831, MOOJMJEB_05208, MOOJMJEB_02445